One subsystem of 38284.26 (emmamglass/ProbioticsAndWomensHealth), a genome-scale metabolic model of Corynebacterium accolens: 4 reactions and 5 genes.
The model file names no subsystems; reactions are grouped by the subsystem or pathway that their identifiers have in BiGG, VMH, KEGG or MetaCyc, so a group may be only a fragment of its pathway.
The model names genes by KEGG entries, such as cfc:CFLV_10200. These are probably homologs, not this organism's own genes.

1. Glutamate Racemase, EC 5.1.1.3
   L-Glutamate <-> D-Glutamate  (cytosol)
   Genes: cfc:CFLV_10200

2. UDP-N-acetylmuramoyl-L-alanine:D-glutamate ligase(ADP-forming), EC 6.3.2.9
   UDP-N-acetylmuramoyl-L-alanine + ATP + D-Glutamate -> UDP-N-acetylmuramoyl-L-alanyl-D-glutamate + ADP + Phosphate + H+  (cytosol)
   Genes: car:cauri_1669

3. UDP-N-acetylmuramate:L-alanine ligase (ADP-forming), EC 6.3.2.8
   UDP-MurNAc + ATP + L-Alanine -> UDP-N-acetylmuramoyl-L-alanine + ADP + Phosphate + H+  (cytosol)
   Genes: ccj:UL81_07805 or serj:SGUI_0877

4. D-Glutamine amidohydrolase, EC 3.5.1.2, 3.5.1.35, 3.5.1.38
   D-Glutamine + H2O -> NH3 + D-Glutamate  (cytosol)
   Genes: ccj:UL81_09110

Genes: cfc:CFLV_10200, ccj:UL81_07805, serj:SGUI_0877, ccj:UL81_09110, car:cauri_1669

Subsystem: D-Glutamine and D-glutamate metabolism